Lactobacillus paracasei N1115 (Tjmoutinho/Lactobacillus): Retinol metabolism
Organism: Lacticaseibacillus paracasei N1115
4 reactions and 3 genes.
The model file names no subsystems; reactions are grouped by the subsystem or pathway that their identifiers have in BiGG, VMH, KEGG or MetaCyc, so a group may be only a fragment of its pathway.

- Palmitoyl-CoA + Retinol <-> CoA + Retinol palmitate in the cytosol. Palmitoyl-CoA:retinol O-acyltransferase (EC 2.3.1.76), encoded by 1446494_._3_._peg_._1793.
- Retinol + Acyl-CoA <-> CoA + H+ + Retinyl ester in the cytosol. Acyl-CoA:retinol O-acyltransferase (EC 2.3.1.76), encoded by 1446494_._3_._peg_._1793.
- NAD + Retinol <-> NADH + H+ + Retinal in the cytosol. Retinol:NAD+ oxidoreductase (EC 1.1.1.1, 1.1.1.105), encoded by 1446494_._3_._peg_._2035 or 1446494_._3_._peg_._2109.
- Palmitoyl-CoA + 11-cis-Retinol <-> CoA + 11-cis-Retinyl palmitate in the cytosol. Palmitoyl-CoA:retinol O-acyltransferase (EC 2.3.1.76), encoded by 1446494_._3_._peg_._1793.